One subsystem of Generic genome-scale metabolic model of Homo sapiens (QuantitativeBiology/ai-hackathon-humangem), a genome-scale metabolic model of Homo sapiens: 94 reactions and 122 genes.

1. retinol: NADP+ oxidoreductase, EC 1.1.1.300
   NADP+ + retinol => H+ + NADPH + retinal  (endoplasmic reticulum)
   Genes: RDH11 or DHRS9 or RDH8 or RDH10 or RDH12 or DHRS3
   Rhea 25033; KEGG R08379; MetaNetX MNXR189844

2. retinal:NAD+ oxidoreductase, EC 1.2.1.36
   H2O + NAD+ + retinal => 2 H+ + NADH + retinoate  (endoplasmic reticulum)
   Genes: ALDH1A2 or ALDH1A1
   Rhea 16178, 16177; KEGG R02123; MetaNetX MNXR146215

3. unspecific monooxygenase (retinoate), EC 1.14.14.1
   H+ + NADPH + O2 + retinoate => 18-hydroxy-all-trans-retinoate + H2O + NADP+  (endoplasmic reticulum)
   Genes: CYP3A43 or CYP2D6 or CYP3A5 or CYP2C18 or CYP2E1 or CYP2J2 or CYP1B1 or CYP2C9 or CYP2C8 or CYP1A1 or CYP1A2 or CYP4B1 or CYP2U1 or CYP3A4 or CYP3A7 or CYP2C19 or CYP2S1 or CYP4F11 or CYP4Z1 or CYP4F12 or CYP4F8 or CYP2B6 or CYP2F1 or CYP2A13 or CYP2A7 or CYP2A6
   Evidence: PMID 12091498, 10823918
   KEGG R08390; MetaNetX MNXR146275

4. 9-cis-retinoate to retinoate conversion
   9-cis-retinoate <=> retinoate  (endoplasmic reticulum)
   Evidence: PMID 9647871
   MetaNetX MNXR103571

5. 13-cis-retinoate to retinoate conversion
   13-cis-retinoate <=> retinoate  (endoplasmic reticulum)
   Evidence: PMID 9647871
   MetaNetX MNXR103424

6. retinal dehydrogenase (13-cis-retinal), EC 1.2.1.36
   13-cis-retinal + H2O + NAD+ <=> 2 H+ + NADH + retinoate  (endoplasmic reticulum)
   Genes: ALDH1A2 or ALDH1A1
   Evidence: PMID 10559215
   MetaNetX MNXR103783

7. cytochrome P450 (retinoate), EC 1.14.-.-
   H+ + NADPH + O2 + retinoate => 4-hydroxy-all-trans-retinoate + H2O + NADP+  (endoplasmic reticulum)
   Genes: CYP26A1 or CYP26C1
   Evidence: PMID 14532297
   Rhea 51984; KEGG R08392; MetaNetX MNXR192028

8. cytochrome P450 (4-hydroxy-all-trans-retinoate), EC 1.14.-.-
   4-hydroxy-all-trans-retinoate + H+ + NADPH + O2 => 4-oxo-all-trans-retinoate + 2 H2O + NADP+  (endoplasmic reticulum)
   Genes: CYP26B1 or CYP26C1
   Evidence: PMID 14532297
   Rhea 75851; MetaNetX MNXR205610

9. glucuronosyltransferase (4-hydroxy-all-trans-retinoate), EC 2.4.1.17
   4-hydroxy-all-trans-retinoate + UDP-glucuronate => H+ + rac-4-hydroxy-4-O-(beta-D-glucuronide)-all-trans-retinoate + UDP  (endoplasmic reticulum)
   Genes: UGT2B10 or UGT2A3 or UGT2B28 or UGT3A1 or UGT2B4 or UGT1A6 or UGT3A2 or UGT2B7 or UGT2A1 or UGT2B15 or UGT2B17 or UGT2B11 or UGT1A5 or UGT1A9 or UGT1A1 or UGT1A8 or UGT1A10 or UGT1A3 or UGT1A7 or UGT1A4

10. glucuronosyltransferase (retinoate), EC 2.4.1.17
   retinoate + UDP-glucuronate => retinoyl-glucuronide + UDP  (endoplasmic reticulum)
   Genes: UGT1A1 or UGT1A8 or UGT1A10
   Rhea 55768; KEGG R02902; MetaNetX MNXR105100

11. cytochrome P450 (retinal), EC 1.14.14.1
   H+ + NADPH + O2 + retinal => 4-OH-retinal + H2O + NADP+  (endoplasmic reticulum)
   Genes: CYP1A2
   Evidence: PMID 9647871
   MetaNetX MNXR103570

12. retinol binding protein (retinal)
   retinal => 9-cis-retinal  (endoplasmic reticulum)
   Genes: RBP2 or RBP1
   Evidence: PMID 9647871
   MetaNetX MNXR103423

13. retinal dehydrogenase (9-cis-retinal), EC 1.2.1.36
   9-cis-retinal + H2O + NAD+ <=> 9-cis-retinoate + 2 H+ + NADH  (endoplasmic reticulum)
   Genes: ALDH1A2 or ALDH1A1
   Evidence: PMID 11007799, 11279029, 10559215
   Rhea 42087, 42084; KEGG R08385; MetaNetX MNXR195557

14. cytochrome P450 (9-cis-retinoate), EC 1.14.-.-
   9-cis-retinoate + H+ + NADPH + O2 => H2O + NADP+ + 4-hydroxy-9-cis-retinoate  (endoplasmic reticulum)
   Genes: CYP2C9 or CYP2C8 or CYP3A4 or CYP3A7 or CYP26A1 or CYP26C1
   Evidence: PMID 11911845, 29476041, 14532297
   Rhea 75847

15. cytochrome P450 (4-hydroxy-9-cis-retinoate), EC 1.14.-.-
   H+ + NADPH + O2 + 4-hydroxy-9-cis-retinoate => 4-oxo-9-cis-retinoate + 2 H2O + NADP+  (endoplasmic reticulum)
   Genes: CYP2C9 or CYP2C8 or CYP3A4 or CYP26C1
   Evidence: PMID 11911845, 14532297
   Rhea 75855
   Note: CYP26C1 is the enzyme curated for this step (RHEA:75855, PMID:14532297); the other isoforms rest on correlation with CYP activities in human liver microsomes (PMID:11911845).

16. glucuronosyltransferase (4-oxo-9-cis-retinoate), EC 2.4.1.17
   4-oxo-9-cis-retinoate + UDP-glucuronate => 4-oxo-9-cis-retinoyl-beta-glucuronide + UDP  (endoplasmic reticulum)
   Genes: UGT2B10 or UGT2A3 or UGT2B28 or UGT3A1 or UGT2B4 or UGT1A6 or UGT3A2 or UGT2B7 or UGT2A1 or UGT2B15 or UGT2B17 or UGT2B11 or UGT1A5 or UGT1A9 or UGT1A1 or UGT1A8 or UGT1A10 or UGT1A3 or UGT1A7 or UGT1A4
   Evidence: PMID 8295481
   MetaNetX MNXR103628

17. glucuronosyltransferase (9-cis-retinoate), EC 2.4.1.17
   9-cis-retinoate + UDP-glucuronate => 9-cis-retinoyl-beta-D-glucuronide + UDP  (endoplasmic reticulum)
   Genes: UGT2B10 or UGT2A3 or UGT2B28 or UGT3A1 or UGT2B4 or UGT1A6 or UGT3A2 or UGT2B7 or UGT2A1 or UGT2B15 or UGT2B17 or UGT2B11 or UGT1A5 or UGT1A9 or UGT1A1 or UGT1A8 or UGT1A10 or UGT1A3 or UGT1A7 or UGT1A4
   Evidence: PMID 8295481
   MetaNetX MNXR206542

18. cytochrome P450 (9-cis-retinal), EC 1.14.14.1
   9-cis-retinal + H+ + NADPH + O2 => 4-OH-9-cis-retinal + H2O + NADP+  (endoplasmic reticulum)
   Genes: CYP1A2
   Evidence: PMID 9647871
   MetaNetX MNXR103568

19. cytochrome P450 (4-OH-9-cis-retinal), EC 1.14.14.1
   4-OH-9-cis-retinal + H+ + NADPH + O2 => 4-oxo-9-cis-retinal + 2 H2O + NADP+  (endoplasmic reticulum)
   Genes: CYP1A2
   MetaNetX MNXR205606

20. 13-cis-retinal to retinal conversion
   13-cis-retinal <=> retinal  (endoplasmic reticulum)
   Evidence: PMID 9647871
   MetaNetX MNXR103713

21. retinol:NAD+ oxidoreductase, EC 1.1.1.1, 1.1.1.105
   NAD+ + retinol => H+ + NADH + retinal  (endoplasmic reticulum)
   Genes: HSD17B6 or RDH5 or SDR16C5 or ADH6 or ADH1A or ADH7 or ADH1B or ADH5 or ADH4 or ADH1C
   Rhea 21284; KEGG R02124; MetaNetX MNXR189842

22. cytochrome P450 (retinol), EC 1.14.-.-
   H+ + NADPH + O2 + retinol => 4-hydroxyvitamin A1 + H2O + NADP+  (endoplasmic reticulum)
   Genes: CYP26B1
   Evidence: PMID 9581846
   MetaNetX MNXR103582

23. 9-cis-retinol:NAD+ oxidoreductase, EC 1.1.1.105
   9-cis-retinal + H+ + NADH <=> 9-cis-retinol + NAD+  (cytosol)
   Genes: HSD17B6 or RDH5 or RDH16 or RLBP1 or DHRS4 or DHRS4L2 or ADH4 or RBP3
   Rhea 42055, 42052; KEGG R08382; MetaNetX MNXR195553

24. cytochrome P450 (9-cis-retinal), EC 1.14.14.1
   9-cis-retinal + H+ + NADPH + O2 => 4-OH-9-cis-retinal + H2O + NADP+  (cytosol)
   Genes: CYP1A2
   Evidence: PMID 9647871
   MetaNetX MNXR103568

25. cytochrome P450 (4-OH-9-cis-retinal), EC 1.14.14.1
   4-OH-9-cis-retinal + H+ + NADPH + O2 => 4-oxo-9-cis-retinal + 2 H2O + NADP+  (cytosol)
   Genes: CYP1A2
   MetaNetX MNXR205606

26. 9,13-cis-retinoate to 9-cis-retinoate conversion, EC 5.-.-.-
   9,13-cis-retinoate <=> 9-cis-retinoate  (cytosol)
   Evidence: PMID 9380738
   MetaNetX MNXR103571

27. 9-cis-retinoate to retinoate conversion
   9-cis-retinoate <=> retinoate  (cytosol)
   Evidence: PMID 9647871
   MetaNetX MNXR103571

28. unspecific monooxygenase (retinoate), EC 1.14.14.1
   H+ + NADPH + O2 + retinoate => 18-hydroxy-all-trans-retinoate + H2O + NADP+  (cytosol)
   Genes: CYP3A43 or CYP2D6 or CYP3A5 or CYP2C18 or CYP2E1 or CYP2J2 or CYP1B1 or CYP2C9 or CYP2C8 or CYP1A1 or CYP1A2 or CYP4B1 or CYP3A4 or CYP3A7 or CYP2C19 or CYP2S1 or CYP4F11 or CYP4Z1 or CYP4F12 or CYP4F8 or CYP2B6 or CYP2F1 or CYP2A13 or CYP2A7 or CYP2A6
   Evidence: PMID 12091498, 10823918
   KEGG R08390; MetaNetX MNXR146275

29. 13-cis-retinoate to retinoate conversion
   13-cis-retinoate <=> retinoate  (cytosol)
   Evidence: PMID 9647871
   MetaNetX MNXR103424

30. cytochrome P450 (retinoate), EC 1.14.-.-
   H+ + NADPH + O2 + retinoate => 4-hydroxy-all-trans-retinoate + H2O + NADP+  (cytosol)
   Genes: CYP26A1 or CYP2C9 or CYP2C8 or CYP26C1
   Evidence: PMID 22020119, 11093772, 10484078, 14532297
   Rhea 51984; KEGG R08392; MetaNetX MNXR192028

31. cytochrome P450 (4-hydroxy-all-trans-retinoate), EC 1.14.-.-
   4-hydroxy-all-trans-retinoate + H+ + NADPH + O2 => 4-oxo-all-trans-retinoate + 2 H2O + NADP+  (cytosol)
   Genes: CYP26B1 or CYP26C1
   Evidence: PMID 14532297
   Rhea 75851; MetaNetX MNXR205610

32. 4-oxo-13-cis-retinoate to 4-oxo-all-trans-retinoate conversion
   4-oxo-13-cis-retinoate <=> 4-oxo-all-trans-retinoate  (cytosol)
   Evidence: PMID 1599515, 6120808
   MetaNetX MNXR103425
   Note: The isomerisation is documented in rat in vivo (PMID:1599515); whether it occurs in human, or is an artefact of analysis, is not resolved (PMID:6120808).

33. glucuronosyltransferase (4-hydroxy-all-trans-retinoate), EC 2.4.1.17
   4-hydroxy-all-trans-retinoate + UDP-glucuronate => H+ + rac-4-hydroxy-4-O-(beta-D-glucuronide)-all-trans-retinoate + UDP  (cytosol)
   Genes: UGT2B10 or UGT2A3 or UGT2B28 or UGT3A1 or UGT2B4 or UGT1A6 or UGT3A2 or UGT2B7 or UGT2A1 or UGT2B15 or UGT2B17 or UGT2B11 or UGT1A5 or UGT1A9 or UGT1A1 or UGT1A8 or UGT1A10 or UGT1A3 or UGT1A7 or UGT1A4

34. retinoate reduction
   2 H+ + NADPH + retinoate <=> H2O + NADP+ + retinal  (cytosol)
   MetaNetX MNXR103413

35. retinal:NAD+ oxidoreductase, EC 1.2.1.36
   H2O + NAD+ + retinal => 2 H+ + NADH + retinoate  (cytosol)
   Genes: ALDH1A2 or ALDH1A1 or ALDH1A3
   Rhea 16178, 16177; KEGG R02123; MetaNetX MNXR146215

36. retinoate activation
   ATP + CoA + retinoate => AMP + PPi + retinoyl-CoA  (cytosol)
   MetaNetX MNXR104008

37. cytochrome P450 (retinal), EC 1.14.14.1
   H+ + NADPH + O2 + retinal => 4-OH-retinal + H2O + NADP+  (cytosol)
   Genes: CYP1A2
   Evidence: PMID 9647871
   MetaNetX MNXR103570

38. all-trans-Retinal 11-cis-trans-isomerase
   retinal => 11-cis-retinal  (cytosol)
   Genes: RBP2 or RBP1
   KEGG R02126; MetaNetX MNXR146230

39. 11-cis-retinol:NAD+ oxidoreductase, EC 1.1.1.105
   11-cis-retinal + H+ + NADH <=> 11-cis-retinol + NAD+  (cytosol)
   Genes: HSD17B6 or RDH5 or RDH16 or RLBP1 or DHRS4 or DHRS4L2 or RBP3
   Rhea 42063, 42060; KEGG R03048; MetaNetX MNXR147984

40. phosphatidylcholine:retinol O-acyltransferase, EC 2.3.1.135, 2.3.1.75
   11-cis-retinol + PC-LD pool => 1-lysolecithin pool + retinyl-ester  (cytosol)
   Genes: DGAT2 or RBP2 or RBP1 or LRAT or AWAT2 or DGAT1 or AWAT1
   KEGG R08389

41. carboxylesterase (retinyl-ester), EC 3.1.1.1, 3.1.1.3
   H2O + retinyl-ester => H+ + retinol + fatty acid pool  (cytosol)
   Genes: PNPLA4 or LIPE or PNPLA3 or LIPG or AADAC or DAGLA or RBP4 or CES5A or DAGLB or LIPC or CEL or CES3 or CES2 or PNLIP or PNPLA2 or LIPF or PNLIPRP1 or CES1 or PNLIPRP3 or PNLIPRP2

42. retinol: NADP+ oxidoreductase, EC 1.1.1.300
   NADP+ + retinol => H+ + NADPH + retinal  (cytosol)
   Genes: RDH11 or DHRS9 or RDH8 or RDH10 or RDH12 or DHRS3
   Rhea 25033; KEGG R08379; MetaNetX MNXR189844

43. 13-cis-retinal to retinal conversion
   13-cis-retinal <=> retinal  (cytosol)
   Evidence: PMID 9647871
   MetaNetX MNXR103713

44. APE hydrolysis
   APE + H+ + H2O <=> PE-LD pool + retinal  (cytosol)

45. A2PE-H2 hydrolysis
   A2PE-H2 + H2O <=> APE + H+ + retinal  (cytosol)

46. 9-cis-retinal to retinal conversion
   9-cis-retinal <=> retinal  (cytosol)
   MetaNetX MNXR103423

47. retinol:NAD+ oxidoreductase, EC 1.1.1.1, 1.1.1.105
   NAD+ + retinol => H+ + NADH + retinal  (cytosol)
   Genes: HSD17B6 or RDH5 or SDR16C5 or ADH6 or ADH1A or ADH7 or ADH1B or ADH5 or ADH4 or ADH1C
   Rhea 21284; KEGG R02124; MetaNetX MNXR189842

48. cytochrome P450 (retinol), EC 1.14.-.-
   NADPH + O2 + retinol => 4-oxoretinol + H+ + H2O + NADP+  (cytosol)
   Genes: CYP26A1
   MetaNetX MNXR205603

49. phosphatidylcholine:retinol O-acyltransferase, EC 2.3.1.135, 2.3.1.75
   PC-LD pool + retinol => 1-lysolecithin pool + retinyl-ester  (cytosol)
   Genes: DGAT2 or RBP2 or RBP1 or LRAT or AWAT2 or DGAT1
   KEGG R08387

50. all-trans-retinyl ester acylhydrolase, 11-cis-retinol forming, EC 3.1.1.64
   H2O + retinyl-ester => 11-cis-retinol + H+ + fatty acid pool  (cytosol)
   Genes: RPE65
   Rhea 31771; KEGG R08388

51. Palmitoyl-CoA:retinol O-acyltransferase, EC 2.3.1.75, 2.3.1.76, 2.3.1.135
   11-cis-retinol + palmitoyl-CoA <=> 11-cis-retinyl-palmitate + CoA  (cytosol)
   Genes: DGAT2 or LRAT or AWAT2 or DGAT1 or AWAT1
   Rhea 55324; KEGG R08381; MetaNetX MNXR150228

52. 11-cis-retinol: NADP+ oxidoreductase, EC 1.1.1.105
   11-cis-retinal + H+ + NADPH <=> 11-cis-retinol + NADP+  (cytosol)
   Genes: HSD17B6 or RDH5 or RDH16 or RLBP1 or DHRS4 or DHRS4L2 or RBP3
   Rhea 54915, 54912; KEGG R08380; MetaNetX MNXR111925

53. all-trans-Retinol 11-cis-trans-isomerase
   11-cis-retinol <=> retinol  (cytosol)
   Rhea 19141; KEGG R02369; MetaNetX MNXR104002

54. scavenger receptor class F (retinol), EC 4.2.1.-
   retinol => anhydroretinol + H2O  (cytosol)
   Genes: SCARF2
   Evidence: PMID 9581846
   MetaNetX MNXR103641

55. cytochrome P450 (retinol), EC 1.14.-.-
   H+ + NADPH + O2 + retinol => 4-hydroxyvitamin A1 + H2O + NADP+  (cytosol)
   Genes: CYP26B1
   Evidence: PMID 9581846
   MetaNetX MNXR103582

56. retinol binding protein (retinol)
   retinol => 9-cis-retinol  (cytosol)
   Genes: RBP2 or RBP1
   Rhea 55348; MetaNetX MNXR104003

57. retinol binding protein (retinol)
   retinol => 13-cis-retinol  (cytosol)
   Genes: RBP2 or RBP1
   Rhea 55352; MetaNetX MNXR104004

58. retinol dehydrogenase (13-cis-retinal), EC 1.1.1.315
   13-cis-retinal + H+ + NADH <=> 13-cis-retinol + NAD+  (cytosol)
   Genes: RDH5
   Rhea 42059, 42056; MetaNetX MNXR146257

59. cytochrome P450 (9-cis-retinoate), EC 1.14.-.-
   9-cis-retinoate + H+ + NADPH + O2 => H2O + NADP+ + 4-hydroxy-9-cis-retinoate  (cytosol)
   Genes: CYP2C9 or CYP2C8 or CYP3A4 or CYP3A7 or CYP26A1 or CYP26C1
   Evidence: PMID 11911845, 29476041, 14532297
   Rhea 75847

60. cytochrome P450 (4-hydroxy-9-cis-retinoate), EC 1.14.-.-
   H+ + NADPH + O2 + 4-hydroxy-9-cis-retinoate => 4-oxo-9-cis-retinoate + 2 H2O + NADP+  (cytosol)
   Genes: CYP2C9 or CYP2C8 or CYP3A4 or CYP26C1
   Evidence: PMID 11911845, 14532297
   Rhea 75855
   Note: CYP26C1 is the enzyme curated for this step (RHEA:75855, PMID:14532297); the other isoforms rest on correlation with CYP activities in human liver microsomes (PMID:11911845).

61. glucuronosyltransferase (4-oxo-9-cis-retinoate), EC 2.4.1.17
   4-oxo-9-cis-retinoate + UDP-glucuronate <=> 4-oxo-9-cis-retinoyl-beta-glucuronide + UDP  (cytosol)
   Genes: UGT2B10 or UGT2A3 or UGT2B28 or UGT3A1 or UGT2B4 or UGT1A6 or UGT3A2 or UGT2B7 or UGT2A1 or UGT2B15 or UGT2B17 or UGT2B11 or UGT1A5 or UGT1A9 or UGT1A1 or UGT1A8 or UGT1A10 or UGT1A3 or UGT1A7 or UGT1A4
   Evidence: PMID 8295481

62. 4-oxo-9-cis-retinoate reduction, EC 1.1.1.-
   4-oxo-9-cis-retinoate + H+ + NADPH <=> 9-cis-4-oxo-13,14-dihydro-retinoate + NADP+  (cytosol)
   Genes: HTATIP2 or MDH1B or RDH12 or CBR4 or CTBP1 or RDH13 or BDH2 or HSD11B1L or SDR9C7 or SDR16C5 or HSD11B2 or SDR42E2 or SDR42E1 or WWOX or AKR1C1 or ADH5 or AKR1B10 or HSD17B11 or AKR1C4 or HSD17B8 or AKR1B15 or RDH14
   Evidence: PMID 12117568
   MetaNetX MNXR103642

63. glucuronosyltransferase (9-cis-retinoate), EC 2.4.1.17
   9-cis-retinoate + UDP-glucuronate => 9-cis-retinoyl-beta-D-glucuronide + UDP  (cytosol)
   Genes: UGT2B10 or UGT2A3 or UGT2B28 or UGT3A1 or UGT2B4 or UGT1A6 or UGT3A2 or UGT2B7 or UGT2A1 or UGT2B15 or UGT2B17 or UGT2B11 or UGT1A5 or UGT1A9 or UGT1A1 or UGT1A8 or UGT1A10 or UGT1A3 or UGT1A7 or UGT1A4
   Evidence: PMID 8295481
   MetaNetX MNXR206542

64. retinal dehydrogenase (13-cis-retinal), EC 1.2.1.36
   13-cis-retinal + H2O + NAD+ <=> 13-cis-retinoate + 2 H+ + NADH  (cytosol)
   Genes: ALDH1A2 or ALDH1A1
   Evidence: PMID 10559215, 11007799
   Rhea 67332; MetaNetX MNXR103414

65. glucuronosyltransferase (13-cis-retinoate), EC 2.4.1.17
   13-cis-retinoate + UDP-glucuronate => 13-cis-retinoyl-glucuronide + UDP  (cytosol)
   Genes: UGT2B10 or UGT2A3 or UGT2B28 or UGT3A1 or UGT2B4 or UGT1A6 or UGT3A2 or UGT2B7 or UGT2A1 or UGT2B15 or UGT2B17 or UGT2B11 or UGT1A5 or UGT1A9 or UGT1A1 or UGT1A8 or UGT1A10 or UGT1A3 or UGT1A7 or UGT1A4
   Evidence: PMID 10702251
   MetaNetX MNXR105101

66. cytochrome P450 (13-cis-retinoate), EC 1.14.-.-
   13-cis-retinoate + H+ + NADPH + O2 => H2O + NADP+ + 4-hydroxy-13-cis-retinoate  (cytosol)
   Genes: CYP3A4 or CYP2C8 or CYP3A7 or CYP2C9 or CYP2B6 or CYP2C19 or CYP3A5 or CYP26A1 or CYP26C1
   Evidence: PMID 11911845, 20421446, 25039756, 29476041
   Note: CYP1B1 and CYP4A11 had the lowest activities in a single-CYP screen (PMID:11911845) without later confirmation and are not included.

67. cytochrome P450 (4-hydroxy-13-cis-retinoate), EC 1.14.-.-
   H+ + NADPH + O2 + 4-hydroxy-13-cis-retinoate => 4-oxo-13-cis-retinoate + 2 H2O + NADP+  (cytosol)
   Genes: CYP3A4 or CYP2C8 or CYP3A5 or CYP2C19 or CYP2B6 or CYP2C9
   Evidence: PMID 11911845, 25039756
   Note: Single-isoform evidence: recombinant CYP3A4, CYP2C8, CYP2C19, CYP3A5, CYP2C9 and CYP2B6 form 4-oxo-13-cis-retinoate from 13-cis-retinoate through the 4-hydroxy intermediate (PMID:25039756). CYP3A7 has data for the 4-hydroxylation only (PMID:11911845).

68. cytochrome P450 (13-cis-retinoate), EC 1.14.-.-
   13-cis-retinoate + H+ + NADPH + O2 => 5,6-epoxy-13-cis-retinoate + H2O + NADP+  (cytosol)
   Genes: CYP26B1
   Evidence: PMID 11221542
   MetaNetX MNXR146282

69. glucuronosyltransferase (5,6-epoxy-13-cis-retinoate), EC 2.4.1.17
   5,6-epoxy-13-cis-retinoate + UDP-glucuronate => rac-5,6-epoxy-retinoyl-beta-D-glucuronide + UDP  (cytosol)
   Genes: UGT2B10 or UGT2A3 or UGT2B28 or UGT3A1 or UGT2B4 or UGT1A6 or UGT3A2 or UGT2B7 or UGT2A1 or UGT2B15 or UGT2B17 or UGT2B11 or UGT1A5 or UGT1A9 or UGT1A1 or UGT1A8 or UGT1A10 or UGT1A3 or UGT1A7 or UGT1A4
   Evidence: PMID 10702251
   MetaNetX MNXR103625

70. cytochrome P450 (13-cis-retinoate), EC 1.14.-.-
   13-cis-retinoate + H+ + NADPH + O2 => 5,8-epoxy-13-cis-retinoate + H2O + NADP+  (cytosol)
   Genes: CYP26B1
   Evidence: PMID 11221542
   MetaNetX MNXR146283

71. 13-cis-retinal oxidation
   13-cis-retinal + H2O + NADP+ <=> 13-cis-retinoate + 2 H+ + NADPH  (cytosol)
   MetaNetX MNXR103415

72. retinal dehydrogenase (13-cis-retinal), EC 1.2.1.36
   13-cis-retinal + H2O + NAD+ <=> 13-cis-retinoate + 2 H+ + NADH  (endoplasmic reticulum)
   Genes: ALDH1A2 or ALDH1A1
   Evidence: PMID 10559215, 11007799
   Rhea 67332; MetaNetX MNXR103414

73. glucuronosyltransferase (13-cis-retinoate), EC 2.4.1.17
   13-cis-retinoate + UDP-glucuronate => 13-cis-retinoyl-beta-D-glucuronide + UDP  (endoplasmic reticulum)
   Genes: UGT2B10 or UGT2A3 or UGT2B28 or UGT3A1 or UGT2B4 or UGT1A6 or UGT3A2 or UGT2B7 or UGT2A1 or UGT2B15 or UGT2B17 or UGT2B11 or UGT1A5 or UGT1A9 or UGT1A1 or UGT1A8 or UGT1A10 or UGT1A3 or UGT1A7 or UGT1A4
   Evidence: PMID 10702251

74. cytochrome P450 (13-cis-retinoate), EC 1.14.-.-
   13-cis-retinoate + H+ + NADPH + O2 => H2O + NADP+ + 4-hydroxy-13-cis-retinoate  (endoplasmic reticulum)
   Genes: CYP3A4 or CYP2C8 or CYP3A7 or CYP2C9 or CYP2B6 or CYP2C19 or CYP3A5 or CYP26A1 or CYP26C1
   Evidence: PMID 11911845, 20421446, 25039756, 29476041
   Note: CYP1B1 and CYP4A11 had the lowest activities in a single-CYP screen (PMID:11911845) without later confirmation and are not included.

75. cytochrome P450 (4-hydroxy-13-cis-retinoate), EC 1.14.-.-
   H+ + NADPH + O2 + 4-hydroxy-13-cis-retinoate => 4-oxo-13-cis-retinoate + 2 H2O + NADP+  (endoplasmic reticulum)
   Genes: CYP3A4 or CYP2C8 or CYP3A5 or CYP2C19 or CYP2B6 or CYP2C9
   Evidence: PMID 11911845, 25039756
   Note: Single-isoform evidence: recombinant CYP3A4, CYP2C8, CYP2C19, CYP3A5, CYP2C9 and CYP2B6 form 4-oxo-13-cis-retinoate from 13-cis-retinoate through the 4-hydroxy intermediate (PMID:25039756). CYP3A7 has data for the 4-hydroxylation only (PMID:11911845).

76. cytochrome P450 (13-cis-retinoate), EC 1.14.-.-
   13-cis-retinoate + H+ + NADPH + O2 => 5,6-epoxy-13-cis-retinoate + H2O + NADP+  (endoplasmic reticulum)
   Genes: CYP26B1
   Evidence: PMID 11221542
   MetaNetX MNXR146282

77. glucuronosyltransferase (5,6-epoxy-13-cis-retinoate), EC 2.4.1.17
   5,6-epoxy-13-cis-retinoate + UDP-glucuronate => rac-5,6-epoxy-retinoyl-beta-D-glucuronide + UDP  (endoplasmic reticulum)
   Genes: UGT2B10 or UGT2A3 or UGT2B28 or UGT3A1 or UGT2B4 or UGT1A6 or UGT3A2 or UGT2B7 or UGT2A1 or UGT2B15 or UGT2B17 or UGT2B11 or UGT1A5 or UGT1A9 or UGT1A1 or UGT1A8 or UGT1A10 or UGT1A3 or UGT1A7 or UGT1A4
   Evidence: PMID 10702251
   MetaNetX MNXR103625

78. glucuronosyltransferase (13-cis-retinoate), EC 2.4.1.17
   13-cis-retinoate + UDP-glucuronate => 13-cis-retinoyl-glucuronide + UDP  (endoplasmic reticulum)
   Genes: UGT1A1 or UGT1A8 or UGT1A10
   MetaNetX MNXR105101

79. cytochrome P450 (13-cis-retinal), EC 1.14.-.-
   13-cis-retinal + H+ + NADPH + O2 => 4-OH-13-cis-retinal + H2O + NADP+  (cytosol)
   Genes: CYP26A1
   Evidence: PMID 9647871
   MetaNetX MNXR103566

80. cytochrome P450 (13-cis-retinal), EC 1.14.-.-
   13-cis-retinal + H+ + NADPH + O2 => 4-OH-13-cis-retinal + H2O + NADP+  (endoplasmic reticulum)
   Genes: CYP26A1
   Evidence: PMID 9647871
   MetaNetX MNXR103566

81. A2PE-H2 to A2PE conversion
   A2PE-H2 + FAD <=> A2PE + FADH2  (cytosol)

82. A2PE hydrolysis
   A2PE + H2O <=> H+ + N-retinylidene-N-retinylethanolamine + phosphatidate-LD-PE pool  (cytosol)

83. N-retinylidene-N-retinylethanolamine to iso-A2E(13-cis) conversion
   N-retinylidene-N-retinylethanolamine <=> iso-A2E(13-cis)  (cytosol)
   Evidence: PMID 10852960, 11756445, 11756445
   MetaNetX MNXR103621

84. N-retinylidene-N-retinylethanolamine to iso-A2E(11-cis) conversion
   N-retinylidene-N-retinylethanolamine <=> iso-A2E(11-cis)  (cytosol)
   Evidence: PMID 11756445, 10852960
   MetaNetX MNXR103622

85. N-retinylidene-N-retinylethanolamine to iso-A2E(9-cis) conversion
   N-retinylidene-N-retinylethanolamine <=> iso-A2E(9-cis)  (cytosol)
   Evidence: PMID 10852960, 11756445
   MetaNetX MNXR103623

86. N-retinylidene-N-retinylethanolamine to iso-A2E(9,13-di-cis) conversion
   N-retinylidene-N-retinylethanolamine <=> iso-A2E(9,13-di-cis)  (cytosol)
   Evidence: PMID 11756445, 10852960, 11756445
   MetaNetX MNXR103624

87. beta-carotene:oxygen 15,15'-oxidoreductase (bond-cleaving), EC 3.1.6.14
   beta-carotene + O2 => 2 retinal  (cytosol)
   Genes: BCO1
   Rhea 32887; KEGG R00032; MetaNetX MNXR153092

88. MAR20001, EC 1.1.1.105
   NAD+ + retinol => H+ + NADH + retinal  (nucleus)
   Genes: ADH4
   Rhea 21284; KEGG R02124; MetaNetX MNXR146250

89. MAR20011, EC 1.2.1.36
   H2O + NAD+ + retinal => 2 H+ + NADH + retinoate  (nucleus)
   Genes: ALDH1A3
   Rhea 42080; KEGG R02123; MetaNetX MNXR198679

90. MAR20003, EC 1.1.1.315
   9-cis-retinol + NAD+ => 9-cis-retinal + H+ + NADH  (nucleus)
   Genes: ADH4
   Rhea 42052; KEGG R08382; MetaNetX MNXR195553

91. MAR20007, EC 1.1.1.105
   20-HETE + NAD+ => H+ + NADH + 20-oxo-(5Z,8Z,11Z,14Z)-eicosatetraenoate  (nucleus)
   Genes: ADH4
   Rhea 39799; MetaNetX MNXR167708

92. MAR20005, EC 1.1.1.105
   H2O + NAD+ + 20-oxo-(5Z,8Z,11Z,14Z)-eicosatetraenoate => 2 H+ + NADH + (5Z,8Z,11Z,14Z)-eicosatetraenedioate  (nucleus)
   Genes: ADH4
   Rhea 39803; MetaNetX MNXR167709

93. MAR20008, EC 1.1.1.-
   20-HETE + NAD+ => H+ + NADH + 20-oxo-(5Z,8Z,11Z,14Z)-eicosatetraenoate  (cytosol)
   Genes: ADH4 or ADH5
   Rhea 39799; MetaNetX MNXR167708

94. MAR20006, EC 1.1.1.-
   H2O + NAD+ + 20-oxo-(5Z,8Z,11Z,14Z)-eicosatetraenoate => 2 H+ + NADH + (5Z,8Z,11Z,14Z)-eicosatetraenedioate  (cytosol)
   Genes: ADH4 or ADH5
   Rhea 39803; MetaNetX MNXR167709

Genes: RDH11, DHRS9, RDH8, RDH10, RDH12, DHRS3, HSD17B6, RDH5, SDR16C5, ADH6, ADH1A, ADH7, ADH1B, ADH5, ADH4, ADH1C, CYP26A1, DGAT2, RBP2, RBP1, LRAT, AWAT2, DGAT1, PNPLA4, LIPE, PNPLA3, LIPG, AADAC, DAGLA, RBP4, CES5A, DAGLB, LIPC, CEL, CES3, CES2, PNLIP, PNPLA2, LIPF, PNLIPRP1, CES1, PNLIPRP3, PNLIPRP2, RPE65, RDH16, RLBP1, DHRS4, DHRS4L2, RBP3, AWAT1, SCARF2, CYP26B1, ALDH1A2, ALDH1A1, ALDH1A3, CYP1A2, CYP3A43, CYP2D6, CYP3A5, CYP2C18, CYP2E1, CYP2J2, CYP1B1, CYP2C9, CYP2C8, CYP1A1, CYP4B1, CYP3A4, CYP3A7, CYP2C19, CYP2S1, CYP4F11, CYP4Z1, CYP4F12, CYP4F8, CYP2B6, CYP2F1, CYP2A13, CYP2A7, CYP2A6, CYP2U1, CYP26C1, UGT2B10, UGT2A3, UGT2B28, UGT3A1, UGT2B4, UGT1A6, UGT3A2, UGT2B7, UGT2A1, UGT2B15, UGT2B17, UGT2B11, UGT1A5, UGT1A9, UGT1A1, UGT1A8, UGT1A10, UGT1A3, UGT1A7, UGT1A4, HTATIP2, MDH1B, CBR4, CTBP1, RDH13, BDH2, HSD11B1L, SDR9C7, HSD11B2, SDR42E2, SDR42E1, WWOX, AKR1C1, AKR1B10, HSD17B11, AKR1C4, HSD17B8, AKR1B15, RDH14, BCO1

Subsystem: Retinol metabolism